Thiamine metabolism - Burkholderia thailandensis 2002721723
KEGG pathway btq00730
Organism: Burkholderia thailandensis 2002721723 (Prokaryotes > Bacteria > Betaproteobacteria > Burkholderia)
Derived from the reference map by orthology, which does not show that the pathway is active here.
Class: Metabolism > Metabolism of cofactors and vitamins

## Thiamine salvage pathway, HMP/HET => TMP (module M00899, complete in this genome)
1) 5-(2-Hydroxyethyl)-4-methylthiazole => 4-Methyl-5-(2-phosphooxyethyl)thiazole. ATP + 5-(2-Hydroxyethyl)-4-methylthiazole <=> ADP + 4-Methyl-5-(2-phosphooxyethyl)thiazole (R04448, EC 2.7.1.50). Catalysed by hydroxyethylthiazole kinase: BTQ_4555.
2) New starting compound: 4-Amino-5-hydroxymethyl-2-methylpyrimidine => 4-Amino-2-methyl-5-(phosphooxymethyl)pyrimidine. ATP + 4-Amino-5-hydroxymethyl-2-methylpyrimidine <=> ADP + 4-Amino-2-methyl-5-(phosphooxymethyl)pyrimidine (R03471, EC 2.7.1.49). Catalysed by hydroxymethylpyrimidine/phosphomethylpyrimidine kinase: thiD (BTQ_1905), thiD (BTQ_4589), BTQ_2463.
3) 4-Amino-2-methyl-5-(phosphooxymethyl)pyrimidine => 4-Amino-5-hydroxymethyl-2-methylpyrimidine diphosphate. ATP + 4-Amino-2-methyl-5-(phosphooxymethyl)pyrimidine <=> ADP + 4-Amino-5-hydroxymethyl-2-methylpyrimidine diphosphate (R04509, EC 2.7.4.7). Catalysed by hydroxymethylpyrimidine/phosphomethylpyrimidine kinase: thiD, BTQ_2463.
4) 4-Amino-5-hydroxymethyl-2-methylpyrimidine diphosphate + 4-Methyl-5-(2-phosphooxyethyl)thiazole => Thiamin monophosphate. 4-Amino-5-hydroxymethyl-2-methylpyrimidine diphosphate + 4-Methyl-5-(2-phosphooxyethyl)thiazole <=> Diphosphate + Thiamin monophosphate (R03223, EC 2.5.1.3). Catalysed by thiamine-phosphate pyrophosphorylase: thiE (BTQ_2940), BTQ_3877.

## Thiamine biosynthesis, prokaryotes, AIR (+ DXP/glycine) => TMP/TPP (module M00895, partly present)
1) Sulfur-carrier protein => Adenylyl-[sulfur-carrier protein]. Reaction R07459. No gene is listed for this step.
2) Adenylyl-[sulfur-carrier protein] => Thiocarboxy-[sulfur-carrier protein]. Reaction R07461. No gene is listed for this step.
3) New starting compound: Glycine => Iminoglycine. Glycine + Oxygen <=> Iminoglycine + Hydrogen peroxide (R07463, EC 1.4.3.19). Catalysed by glycine oxidase: BTQ_2943.
4) 1-Deoxy-D-xylulose 5-phosphate + Iminoglycine + Thiocarboxy-[sulfur-carrier protein] => 2-[(2R,5Z)-2-Carboxy-4-methylthiazol-5(2H)-ylidene]ethyl phosphate. 1-Deoxy-D-xylulose 5-phosphate + Iminoglycine + Thiocarboxy-[sulfur-carrier protein] <=> 2-[(2R,5Z)-2-Carboxy-4-methylthiazol-5(2H)-ylidene]ethyl phosphate + Sulfur-carrier protein + 2 H2O (R10247, EC 2.8.1.10). Catalysed by thiazole synthase: BTQ_2941.
5) 2-[(2R,5Z)-2-Carboxy-4-methylthiazol-5(2H)-ylidene]ethyl phosphate => 2-(2-Carboxy-4-methylthiazol-5-yl)ethyl phosphate. Reaction R09977. No gene is listed for this step.
6) New starting compound: Aminoimidazole ribotide => 4-Amino-2-methyl-5-(phosphooxymethyl)pyrimidine. Aminoimidazole ribotide + S-Adenosyl-L-methionine <=> 4-Amino-2-methyl-5-(phosphooxymethyl)pyrimidine + 5'-Deoxyadenosine + L-Methionine + Formate + CO (R03472, EC 4.1.99.17). Catalysed by phosphomethylpyrimidine synthase: thiC (BTQ_1173).
7) 4-Amino-2-methyl-5-(phosphooxymethyl)pyrimidine => 4-Amino-5-hydroxymethyl-2-methylpyrimidine diphosphate. Reaction R04509 (thiD, BTQ_2463), as in step 3 of module M00899.
8) 4-Amino-5-hydroxymethyl-2-methylpyrimidine diphosphate + 2-(2-Carboxy-4-methylthiazol-5-yl)ethyl phosphate => Thiamin monophosphate. 4-Amino-5-hydroxymethyl-2-methylpyrimidine diphosphate + 2-(2-Carboxy-4-methylthiazol-5-yl)ethyl phosphate <=> Thiamin monophosphate + Diphosphate + CO2 (R10712, EC 2.5.1.3). Catalysed by thiamine-phosphate pyrophosphorylase: thiE, BTQ_3877.
9) Thiamin monophosphate => Thiamin diphosphate. ATP + Thiamin monophosphate <=> ADP + Thiamin diphosphate (R00617, EC 2.7.4.16). Catalysed by thiamine-monophosphate kinase: thiL (BTQ_2743).

## Further reactions
  Thiamin monophosphate => Thiamine. Thiamin monophosphate + H2O <=> Thiamine + Orthophosphate (R02135, EC 3.1.3.1, 3.1.3.100). Catalysed by alkaline phosphatase: BTQ_354, BTQ_355; ribosome biogenesis GTPase / thiamine phosphate phosphatase: rsgA (BTQ_2251).
  Thiamin diphosphate => Thiamin monophosphate. Thiamin diphosphate + H2O <=> Thiamin monophosphate + Orthophosphate (R00615, EC 3.6.1.-). Catalysed by ribosome biogenesis GTPase / thiamine phosphate phosphatase: rsgA.
  Thiamin diphosphate => Thiamin triphosphate. Thiamin diphosphate + ADP <=> Thiamin triphosphate + AMP (R11319, EC 2.7.4.3). Catalysed by adenylate kinase: adk (BTQ_758).
  Thiamine => 5-(2-Hydroxyethyl)-4-methylthiazole. Thiamine + Pyridine <=> Heteropyrithiamine + 5-(2-Hydroxyethyl)-4-methylthiazole (R02863, EC 2.5.1.2). Catalysed by thiamine pyridinylase: BTQ_4590.
  D-Glyceraldehyde 3-phosphate + Pyruvate => 1-Deoxy-D-xylulose 5-phosphate. Pyruvate + D-Glyceraldehyde 3-phosphate <=> 1-Deoxy-D-xylulose 5-phosphate + CO2 (R05636, EC 2.2.1.7). Catalysed by 1-deoxy-D-xylulose-5-phosphate synthase: dxs (BTQ_3907).
  [Enzyme]-cysteine + L-Cysteine => [Enzyme]-S-sulfanylcysteine. [Enzyme]-cysteine + L-Cysteine <=> [Enzyme]-S-sulfanylcysteine + L-Alanine (R07460, EC 2.8.1.7). Catalysed by cysteine desulfurase: iscS (BTQ_2039).

## Modules complete in this genome
  Thiamine salvage pathway, HMP/HET => TMP (M00899)
